Lactobacillus helveticus ATCC 10386 (Tjmoutinho/Lactobacillus): Glycolysis / Gluconeogenesis
Organism: Lactobacillus helveticus
17 reactions and 28 genes.
The model file names no subsystems; reactions are grouped by the subsystem or pathway that their identifiers have in BiGG, VMH, KEGG or MetaCyc, so a group may be only a fragment of its pathway.

1. ATP:oxaloacetate carboxy-lyase (transphosphorylating;phosphoenolpyruvate-forming) (rxn00247_c), EC 4.1.1.49
   ATP + Oxaloacetate → ADP + CO2 + Phosphoenolpyruvate  (cytosol)
   Genes: 1587_._20_._peg_._478 or 1587_._20_._peg_._479 or 1587_._20_._peg_._480

2. ITP:oxaloacetate carboxy-lyase (adding ITP; phosphoenolpyruvate-forming) (rxn00519_c), EC 4.1.1.32
   Oxaloacetate + ITP ⇌ CO2 + Phosphoenolpyruvate + IDP  (cytosol)
   Genes: 1587_._20_._peg_._956

3. ATP:pyruvate 2-O-phosphotransferase (rxn00148_c), EC 2.7.1.40
   ATP + Pyruvate ⇌ ADP + Phosphoenolpyruvate + H+  (cytosol)
   Genes: 1587_._20_._peg_._977

4. 2-phospho-D-glycerate hydro-lyase (phosphoenolpyruvate-forming) (rxn00459_c), EC 4.2.1.11
   2-Phospho-D-glycerate ⇌ H2O + Phosphoenolpyruvate  (cytosol)
   Genes: 1587_._20_._peg_._888

5. Salicin 6-phosphate glucohydrolase (rxn03482_c), EC 3.2.1.86
   H2O + Salicin-6P → beta-D-Glucose 6-phosphate + Saligenin  (cytosol)
   Genes: (1587_._20_._peg_._1499 or 1587_._20_._peg_._715 or 1587_._20_._peg_._716 or 1587_._20_._peg_._717 or 1587_._20_._peg_._870 or 1587_._20_._peg_._871 or 1587_._20_._peg_._872 or 1587_._20_._peg_._879 or 1587_._20_._peg_._883) or (1587_._20_._peg_._1499 or 1587_._20_._peg_._715 or 1587_._20_._peg_._716 or 1587_._20_._peg_._717 or 1587_._20_._peg_._870 or 1587_._20_._peg_._871 or 1587_._20_._peg_._872 or 1587_._20_._peg_._879 or 1587_._20_._peg_._883)

6. beta-D-Glucose 6-phosphate ketol-isomerase (rxn02380_c), EC 5.3.1.9
   beta-D-Glucose 6-phosphate ⇌ D-fructose-6-phosphate  (cytosol)
   Genes: 1587_._20_._peg_._743

7. alpha-D-Glucose 6-phosphate ketol-isomerase (rxn01977_c), EC 5.1.3.15, 5.3.1.9
   D-glucose-6-phosphate ⇌ beta-D-Glucose 6-phosphate  (cytosol)
   Genes: 1587_._20_._peg_._743

8. D-Glyceraldehyde-3-phosphate:NAD+ oxidoreductase(phosphorylating) (rxn00781_c), EC 1.2.1.12, 1.2.1.59
   NAD + Phosphate + Glyceraldehyde3-phosphate ⇌ NADH + H+ + 1,3-Bisphospho-D-glycerate  (cytosol)
   Genes: 1587_._20_._peg_._690

9. ATP:3-phospho-D-glycerate 1-phosphotransferase (rxn01100_c), EC 2.7.2.3
   ATP + 3-Phosphoglycerate ⇌ ADP + 1,3-Bisphospho-D-glycerate  (cytosol)
   Genes: 1587_._20_._peg_._691

10. GTP:oxaloacetate carboxy-lyase (adding GTP;phosphoenolpyruvate-forming) (rxn00305_c), EC 4.1.1.32
   Oxaloacetate + GTP → CO2 + GDP + Phosphoenolpyruvate  (cytosol)
   Genes: 1587_._20_._peg_._956

11. (S)-Lactate:NAD+ oxidoreductase (rxn00499_c), EC 1.1.1.27
   NAD + L-Lactate ⇌ NADH + Pyruvate + H+  (cytosol)
   Genes: (1587_._20_._peg_._1416 or 1587_._20_._peg_._280 or 1587_._20_._peg_._919) or (1587_._20_._peg_._1416 or 1587_._20_._peg_._280 or 1587_._20_._peg_._919)

12. D-glyceraldehyde-3-phosphate aldose-ketose-isomerase (rxn00747_c), EC 5.3.1.1
   Glyceraldehyde3-phosphate ⇌ Glycerone-phosphate  (cytosol)
   Genes: 1587_._20_._peg_._692

13. Arbutin 6-phosphate glucohydrolase (rxn03481_c), EC 3.2.1.86
   H2O + Arbutin-6P → Quinol + beta-D-Glucose 6-phosphate  (cytosol)
   Genes: (1587_._20_._peg_._1499 or 1587_._20_._peg_._715 or 1587_._20_._peg_._716 or 1587_._20_._peg_._717 or 1587_._20_._peg_._870 or 1587_._20_._peg_._871 or 1587_._20_._peg_._872 or 1587_._20_._peg_._879 or 1587_._20_._peg_._883) or (1587_._20_._peg_._1499 or 1587_._20_._peg_._715 or 1587_._20_._peg_._716 or 1587_._20_._peg_._717 or 1587_._20_._peg_._870 or 1587_._20_._peg_._871 or 1587_._20_._peg_._872 or 1587_._20_._peg_._879 or 1587_._20_._peg_._883)

14. 2-Phospho-D-glycerate 2,3-phosphomutase (rxn01106_c), EC 5.4.2.1, 5.4.2.11, 5.4.2.12
   2-Phospho-D-glycerate ⇌ 3-Phosphoglycerate  (cytosol)
   Genes: 1587_._20_._peg_._205 or 1587_._20_._peg_._343

15. Ethanol:NAD+ oxidoreductase (rxn00543_c), EC 1.1.1.1, 1.1.1.71
   NAD + Ethanol ⇌ NADH + H+ + Acetaldehyde  (cytosol)
   Genes: 1587_._20_._peg_._467 or 1587_._20_._peg_._467

16. alpha-D-Glucose 1-phosphate 1,6-phosphomutase (rxn00704_c), EC 5.4.2.2, 5.4.2.5
   Glucose-1-phosphate ⇌ D-glucose-6-phosphate  (cytosol)
   Genes: 1587_._20_._peg_._1787

17. D-glucose 1-epimerase (rxn01171_c), EC 5.1.3.3
   D-Glucose ⇌ beta-D-Glucose  (cytosol)
   Genes: 1587_._20_._peg_._1347 or 1587_._20_._peg_._1348

Genes: 1587_._20_._peg_._478, 1587_._20_._peg_._479, 1587_._20_._peg_._480, 1587_._20_._peg_._956, 1587_._20_._peg_._977, 1587_._20_._peg_._1499, 1587_._20_._peg_._715, 1587_._20_._peg_._716, 1587_._20_._peg_._717, 1587_._20_._peg_._870, 1587_._20_._peg_._871, 1587_._20_._peg_._872, 1587_._20_._peg_._879, 1587_._20_._peg_._883, 1587_._20_._peg_._690, 1587_._20_._peg_._743, 1587_._20_._peg_._1416, 1587_._20_._peg_._280, 1587_._20_._peg_._919, 1587_._20_._peg_._692, 1587_._20_._peg_._691, 1587_._20_._peg_._205, 1587_._20_._peg_._343, 1587_._20_._peg_._467, 1587_._20_._peg_._888, 1587_._20_._peg_._1787, 1587_._20_._peg_._1347, 1587_._20_._peg_._1348